Cardiolipin Biosynthesis CL(18:1(9Z)/20:2(11Z,14Z)/20:3(11Z,14Z,17Z)/16:1(9Z)) (SMP0215255)

Organism: Homo sapiens
Category: Metabolite Pathway / Metabolic

Description
Cardiolipin (CL) is an important component of the inner mitochondrial membrane where it constitutes about 20% of the total lipid composition. It is essential for the optimal function of numerous enzymes that are involved in mitochondrial energy metabolism (Wikipedia). Cardiolipin biosynthesis occurs mainly in the mitochondria, but there also exists an alternative synthesis route for CDP-diacylglycerol that takes place in the endoplasmic reticulum. This second route may supplement this pathway. All membrane-localized enzymes are coloured dark green in the image. First, dihydroxyacetone phosphate (or glycerone phosphate) from glycolysis is used by the cytosolic enzyme glycerol-3-phosphate dehydrogenase [NAD(+)] to synthesize sn-glycerol 3-phosphate. Second, the mitochondrial outer membrane enzyme glycerol-3-phosphate acyltransferase esterifies an acyl-group to the sn-1 position of sn-glycerol 3-phosphate to form 1-acyl-sn-glycerol 3-phosphate (lysophosphatidic acid or LPA). Third, the enzyme 1-acyl-sn-glycerol-3-phosphate acyltransferase converts LPA into phosphatidic acid (PA or 1,2-diacyl-sn-glycerol 3-phosphate) by esterifying an acyl-group to the sn-2 position of the glycerol backbone. PA is then transferred to the inner mitochondrial membrane to continue cardiolipin synthesis. Fourth, magnesium-dependent phosphatidate cytidylyltransferase catalyzes the conversion of PA into CDP-diacylglycerol. Fifth, CDP-diacylglycerol--glycerol-3-phosphate 3-phosphatidyltransferase synthesizes phosphatidylglycerophosphate (PGP). Sixth, phosphatidylglycerophosphatase and protein-tyrosine phosphatase dephosphorylates PGP to form phosphatidylglycerol (PG). Last, cardiolipin synthase catalyzes the synthesis of cardiolipin by transferring a phosphatidyl group from a second CDP-diacylglycerol to PG. It requires a divalent metal cation cofactor.

Reactions among these elements
1. Dihydroxyacetone phosphate + NADH => Glycerol 3-phosphate + NAD; catalysed by Glycerol-3-phosphate dehydrogenase [NAD(+)], cytoplasmic (GPD1)
2. Oleoyl-CoA + Glycerol 3-phosphate => Coenzyme A + LysoPA(18:1(9Z)/0:0); catalysed by Glycerol-3-phosphate acyltransferase (GPAM), glycerol-3-phosphate acyltransferase
3. LysoPA(18:1(9Z)/0:0) + Eicosadienoyl-CoA => Coenzyme A + PA(18:1(9Z)/20:2(11Z,14Z)); catalysed by 1-Acyl-sn-glycerol-3-phosphate acyltransferase epsilon

Proteins
Glycerol-3-phosphate dehydrogenase [NAD(+)], cytoplasmic (GPD1, P21695); 1-Acyl-sn-glycerol-3-phosphate acyltransferase epsilon (AGPAT5, Q9NUQ2); Phosphatidate cytidylyltransferase 2 (CDS2, O95674); CDP-diacylglycerol--glycerol-3-phosphate 3-phosphatidyltransferase, mitochondrial (PGS1, Q32NB8); Phosphatidylglycerophosphatase and protein-tyrosine phosphatase 1 (PTPMT1, Q8WUK0); Cardiolipin synthase (CRLS1, Q9UJA2); Glycerol-3-phosphate acyltransferase

Genes in the diagram
GPAM

Metabolites
Coenzyme A; Cytidine monophosphate; Cytidine triphosphate; Dihydroxyacetone phosphate; Eicosadienoyl-CoA; Glycerol 3-phosphate; Hydrogen Ion; LysoPA(18:1(9Z)/0:0); NAD; NADH; Oleoyl-CoA; PA(18:1(9Z)/20:2(11Z,14Z)); PG(16:0/16:0); Phosphate; Pyrophosphate; Water

References
PMID 16678169, PMID 21173190, PMID 22409430, PMID 18238778, PMID 24549054, PMID 7772607, PMID 14702039, PMID 17974005